One subsystem of C_acetobutylicum (DriesClose/Validation-PaRMMoSaHN), a genome-scale metabolic model of an organism or community that the file does not name: 8 reactions and 3 genes.

reaction | equation | compartment | EC | gene rule | PMID
NADH:ubiquinone oxidoreductase | H+ + NADH + Q => NAD + QH2 | cytosol | 1.6.5.9 | BCPNCO_18250 | -
DPNH-coenzyme Q reductase | H+ + NADH + Ubiquinone-8 => NAD + Ubiquinol-8 | cytosol | 1.6.5.9 | BCPNCO_18250 | -
fumarate reductase | Fumarate + Menaquinol 8 => Succinate + Menaquinone 8 | cytosol | 1.3.5.1 | BCPNCO_00580 | -
fumarate reductase complex (i.e. FRD, involved in anaerobic respiration, repressed in aerobic respiration) | Succinate + Ubiquinone-8 => Fumarate + Ubiquinol-8 | cytosol | 1.3.5.1 | BCPNCO_05410 | -
fumarate reductase | Fumarate + 2-Demethylmenaquinol 8 => Succinate + 2-Demethylmenaquinone 8 | cytosol | 1.3.5.1 | BCPNCO_00580 | -
Succinic dehydrogenase | Succinate + Ubiquinone-6 => Fumarate + Ubiquinol-6 | cytosol | 1.3.5.1 | BCPNCO_05410 | -
succinate dehydrogenase (menaquinol 7:0 proton) | Fumarate [cytosol] + mql7 [extracellular space] <=> Succinate [cytosol] + Menaquinone 7 [extracellular space] | several | 1.3.5.1 | BCPNCO_00580 | -
succinate dehydrogenase (methylmenaquinol 7: 0proton) | Fumarate [cytosol] + methymenaquinol 7 [extracellular space] => Succinate [cytosol] + methylmenaquinone 7 [extracellular space] | several | 1.3.5.1 | BCPNCO_00580 | -

Genes: BCPNCO_18250, BCPNCO_00580, BCPNCO_05410

Subsystem: aerobic respiration II (cytochrome c) (yeast)